Alanine, aspartate and glutamate metabolism in Chromobacterium violaceum ATCC 12472
Subsystem of KBase model GCF_000007705.1, a genome-scale metabolic model of Chromobacterium violaceum ATCC 12472. It holds 15 reactions and 19 genes.
The model file names no subsystems; reactions are grouped by the subsystem or pathway that their identifiers have in BiGG, VMH, KEGG or MetaCyc, so a group may be only a fragment of its pathway.

reaction | equation | compartment | EC | gene rule | PMID
L-Aspartic acid:oxygen oxidoreductase (deaminating) | H2O + O2 + L-Aspartate → NH3 + H2O2 + Oxaloacetate | cytosol | 1.4.3.16, 1.4.3.2 | nadB [CV_RS19470] | -
L-Aspartate:2-oxoglutarate aminotransferase | 2-Oxoglutarate + L-Aspartate ⇌ L-Glutamate + Oxaloacetate | cytosol | 2.6.1.1 | CV_RS07085 and CV_RS06870 | -
L-glutamine:D-fructose-6-phosphate isomerase (deaminating) | L-Glutamine + D-fructose-6-phosphate ⇌ L-Glutamate + D-Glucosamine phosphate | cytosol | 2.6.1.16 | glmS [CV_RS03295] | -
(S)-1-pyrroline-5-carboxylate:NAD+ oxidoreductase | 2 H2O + NAD + 1-Pyrroline-5-carboxylate ⇌ NADH + L-Glutamate + H+ | cytosol | 1.5.1.12 | putA [CV_RS07525] | -
L-Glutamate:NAD+ oxidoreductase (deaminating) | H2O + NAD + L-Glutamate ⇌ NADH + NH3 + 2-Oxoglutarate + H+ | cytosol | 1.4.1.2, 1.4.1.3, 1.4.1.4 | CV_RS15130 | -
4-Aminobutanoate:2-oxoglutarate aminotransferase | 2-Oxoglutarate + GABA ⇌ L-Glutamate + 4-Oxobutanoate | cytosol | 2.6.1.19 | gabT [CV_RS19430] | -
L-Glutamate:ammonia ligase (ADP-forming) | ATP + NH3 + L-Glutamate → ADP + Phosphate + L-Glutamine + H+ | cytosol | 6.3.1.2 | glnA [CV_RS17770] | -
L-aspartate:L-glutamine amido-ligase (AMP-forming) | H2O + ATP + L-Aspartate + L-Glutamine → PPi + AMP + L-Glutamate + 2 H+ + L-Asparagine | cytosol | 6.3.5.4 | asnB [CV_RS08400] and asnB [CV_RS03910] and asnB [CV_RS19615] | -
L-Glutamate:NADP+ oxidoreductase (transaminating) | NADP + 2 L-Glutamate ⇌ NADPH + 2-Oxoglutarate + L-Glutamine + H+ | cytosol | 1.4.1.13 | CV_RS19955 and CV_RS17120 and gltB [CV_RS19960] | -
L-Glutamine amidohydrolase | H2O + L-Glutamine → NH3 + L-Glutamate | cytosol | 3.5.1.2, 3.5.1.38, 6.3.5.4 | CV_RS20595 or CV_RS07910 | -
Succinate-semialdehyde:NAD+ oxidoreductase | H2O + NAD + 4-Oxobutanoate → NADH + Succinate + 2 H+ | cytosol | 1.2.1.16, 1.2.1.24 | CV_RS20230 | -
L-Alanine:NAD+ oxidoreductase (deaminating) | H2O + NAD + L-Alanine ⇌ NADH + NH3 + Pyruvate + H+ | cytosol | 1.4.1.1 | ald [CV_RS09870] | -
L-Citrulline:L-aspartate ligase (AMP-forming) | ATP + L-Aspartate + Citrulline ⇌ PPi + AMP + 2 H+ + L-Argininosuccinate | cytosol | 6.3.4.5 | CV_RS09730 | -
2-(Nomega-L-arginino)succinate arginine-lyase (fumarate-forming) | L-Argininosuccinate ⇌ L-Arginine + Fumarate | cytosol | 4.3.2.1 | argH [CV_RS00520] | -
L-Aspartate ammonia-lyase | L-Aspartate ⇌ NH3 + Fumarate | cytosol | 3.5.1.38, 4.3.1.1 | aspA [CV_RS20355] | -

Genes: nadB, asnB, argH, glmS, putA, CV_RS15130, gabT, CV_RS20230, glnA, CV_RS20595, CV_RS07910, ald, CV_RS07085, CV_RS06870, CV_RS09730, CV_RS19955, CV_RS17120, gltB, aspA